AGORA2 Cutibacterium acnes HL002PA1: Valine, leucine, and isoleucine metabolism
Organism: Cutibacterium acnes HL002PA1
32 reactions and 25 genes.

reaction | equation | compartment | EC | gene rule | PMID
3MEBCOADH: 3-methylbutanoyl-CoA:enzyme N6-(dihydrolipoyl)lysine | dihydrolipoamide + Isovaleryl-CoA <=> S-(2-Methylbutanoyl)-dihydrolipoamide + CoA | cytosol | 2.3.1.168 | HMPREF9613_RS05610 or HMPREF9613_RS10225 | -
2MEBCOADH: (S)-2-methylbutanoyl-CoA:enzyme N6-(dihydrolipoyl)lysine S-(2-methylbutanoyl)transferase | 2-methylbutanoyl-CoA(4-) + dihydrolipoamide <=> S-(2-Methylbutanoyl)-dihydrolipoamide + CoA | cytosol | 2.3.1.168 | HMPREF9613_RS10225 or HMPREF9613_RS05610 | -
ACOADH2: acyl-CoA dehydrogenase (Isobutiryl-CoA) | 2 isobutyryl-CoA(4-) + O2 => 2 2-Methylprop-2-enoyl-CoA + 2 H2O | cytosol | 1.3.8.1 | HMPREF9613_RS06515 | -
ALAM: (2S)-alpha-Leucine 2,3-aminomutase | L-leucine <=> (3R)-beta-Leucine | cytosol | - | WP_002524501.1 or HMPREF9613_RS04655 or HMPREF9613_RS10805 or WP_002515532.1 | -
DHLCOALT: 2-methylpropanoyl-coa[c]:enzyme N6-(dihydrolipoyl)lysine | dihydrolipoamide + isobutyryl-CoA(4-) <=> S-(2-Methylpropanoyl)-dihydrolipoamide + CoA | cytosol | 2.3.1.168 | HMPREF9613_RS10225 or HMPREF9613_RS05610 | -
ILETA: Isoleucine Transaminase | 2-Oxoglutarate + L-isoleucine <=> 3-methyl-2-oxopentanoate + L-glutamate | cytosol | 2.6.1.42 | 765115.3.2375_18.peg | -
OIVD3: 2-oxoisovalerate dehydrogenase (acylating; 3-methyl-2-oxopentanoate) | 3-methyl-2-oxopentanoate + CoA + NAD+ => 2-methylbutanoyl-CoA(4-) + CO2 + NADH | cytosol | 1.2.1.25 | - | -
ACOAD20: (S)-2-methylbutanoyl-CoA:oxygen 2,3-oxidoreductase | 2 2-methylbutanoyl-CoA(4-) + O2 => 2 2-methylcrotonoyl-CoA(4-) + 2 H2O | cytosol | 1.3.8.1 | HMPREF9613_RS06515 | -
LEUTA: Leucine Transaminase | 2-Oxoglutarate + L-leucine <=> 4-methyl-2-oxopentanoate + L-glutamate | cytosol | 2.6.1.42, 2.6.1.6, 2.6.1.67 | 765115.3.2375_18.peg | -
VALTA: Valine Transaminase | 2-Oxoglutarate + L-valine <=> 3-methyl-2-oxobutanoate + L-glutamate | cytosol | 2.6.1.42, 2.6.1.6 | 765115.3.2375_18.peg | -
3MOBS: 3-methyl-2-oxobutanoate synthase | 3-Carboxy-3-hydroxy-4-methylpentanoate + CoA + H+ <=> 3-methyl-2-oxobutanoate + Acetyl-CoA + H2O | cytosol | 2.3.3.13, 4.1.3.12 | 765115.3.1431.peg | -
IPMD2: (2R,3S)-3-methylmalate:NAD+ oxidoreductase | D-erythro-3-Methylmalate + NAD+ => 2-Oxobutanoate + CO2 + NADH | cytosol | - | 765115.3.2377.peg | -
ACHBPL: (S)-2-Aceto-2-hydroxybutanoate pyruvate-lyase (carboxylating) | 2-Oxobutanoate + Hydroxy ethyl Thiamin diphosphate <=> (S)-2-Aceto-2-hydroxybutanoate + Thiamine diphosphate | cytosol | 2.2.1.6 | 765115.3.2380_7.peg or 765115.3.2381_6.peg | -
2AHBUTI: (S)-2-Aceto-2-hydroxybutanoate isomerase | (S)-2-Aceto-2-hydroxybutanoate <=> (R)-3-Hydroxy-3-methyl-2-oxopentanoate | cytosol | 1.1.1.86, 5.4.99.3 | (WP_002516503.1 or HMPREF9613_RS00145) or (WP_002516503.1 or HMPREF9613_RS00145) | -
23DHMPO: (R)-2,3-Dihydroxy-3-methylpentanoate:NADP+ oxidoreductase | (R)-2,3-Dihydroxy-3-methylpentanoate + NADP+ <=> (R)-3-Hydroxy-3-methyl-2-oxopentanoate + H+ + NADPH | cytosol | 1.1.1.86 | (WP_002516503.1 or HMPREF9613_RS00145) or (HMPREF9613_RS00145 or WP_002516503.1) | -
KARA2: ketol-acid reductoisomerase (2-Acetolactate) | (S)-2-Aceto-2-hydroxybutanoate + H+ + NADPH <=> (R)-2,3-Dihydroxy-3-methylpentanoate + NADP+ | cytosol | 1.1.1.86 | 765115.3.2379.peg | -
ACLS_a: pyruvatethiamin diphosphate acetaldehydetransferase | H+ + Pyruvate + Thiamine diphosphate => CO2 + Hydroxy ethyl Thiamin diphosphate | cytosol | 2.2.1.6 | (HMPREF9613_RS00135 and unknown gene) or HMPREF9613_RS04245 or (HMPREF9613_RS10220 and HMPREF9613_RS10215) | -
ACLS_b: 2-Acetolactate pyruvate-lyase (carboxylating) | (S)-2-Acetolactate + Thiamine diphosphate <=> Hydroxy ethyl Thiamin diphosphate + Pyruvate | cytosol | 2.2.1.6 | 765115.3.2380_7.peg or 765115.3.2381_6.peg | -
LPAMS: Lipoamide synthase | S-Acetyldihydrolipoamide + Thiamine diphosphate => Hydroxy ethyl Thiamin diphosphate + lipoamide | cytosol | 1.2.4.1 | HMPREF9613_RS04245 or (HMPREF9613_RS10215 and HMPREF9613_RS10220) | -
IPMDr: 3-isopropylmalate dehydrogenase (EC 1.1.1.85) | 3-Carboxy-2-hydroxy-4-methylpentanoate + NAD+ <=> 3-Carboxy-4-methyl-2-oxopentanoate + H+ + NADH | cytosol | 1.1.1.85 | 765115.3.2377.peg | -
OMCDC: 2-Oxo-4-methyl-3-carboxypentanoate decarboxylation | 3-Carboxy-4-methyl-2-oxopentanoate + H+ => 4-methyl-2-oxopentanoate + CO2 | cytosol | 1.1.1.85 | - | -
IPPMIa: 3-isopropylmalate dehydratase | 3-Carboxy-2-hydroxy-4-methylpentanoate <=> 2-Isopropylmaleate + H2O | cytosol | 4.2.1.33 | 765115.3.2369_15_16.peg or 765115.3.2369_15_16.peg or 765115.3.2370_15.peg | -
IPPMIb: 2-isopropylmalate hydratase | 2-Isopropylmaleate + H2O <=> 3-Carboxy-3-hydroxy-4-methylpentanoate | cytosol | 4.2.1.33 | 765115.3.2369_15_16.peg or 765115.3.2369_15_16.peg or 765115.3.2370_15.peg | -
KARA1: ketol-acid reductoisomerase (2,3-dihydroxy-3-methylbutanoate) | (R)-2,3-Dihydroxy-3-methylbutanoate + NADP+ <=> (S)-2-Acetolactate + H+ + NADPH | cytosol | 1.1.1.86 | 765115.3.2379.peg | -
ALACI: (S)-2-Acetolactate isomerase | (S)-2-Acetolactate <=> 2-Oxo-3-hydroxyisovalerate | cytosol | 5.4.99.3, 1.1.1.86 | 765115.3.2379.peg | -
KARA3: ketol-acid reductoisomerase (2,3-dihydroxy-3-methylbutanoate) | (R)-2,3-Dihydroxy-3-methylbutanoate + NADP+ <=> 2-Oxo-3-hydroxyisovalerate + H+ + NADPH | cytosol | 1.1.1.86 | 765115.3.2379.peg | -
MMCD: Methylmalonyl Coenzyme A Decarboxylase | H+ + (S)-methylmalonyl-CoA(5-) => CO2 + Propanoyl-CoA | cytosol | 4.1.1.9 | - | -
MMCOAHL: (2R,3S)-2-methylmalyl-CoA hydro-lyase (2-methylfumaryl-CoA-forming) | L-erythro-3-Methylmalyl-CoA <=> H2O + H+ + Mesaconyl-CoA | cytosol | - | WP_002515985.1 | -
MMSAD1: methylmalonate-semialdehyde dehydrogenase | 2-methyl-3-oxopropanoate + CoA + NAD+ => CO2 + NADH + Propanoyl-CoA | cytosol | 1.2.1.27 | HMPREF9613_RS07270 | -
MMSAD2: methylmalonate-semialdehyde dehydrogenase (propanol) | CoA + NAD+ + Propanal => H+ + NADH + Propanoyl-CoA | cytosol | 1.2.1.27 | HMPREF9613_RS01960 | -
MMSAD3: methylmalonate-semialdehyde dehydrogenase (malonic semialdehyde) | CoA + 3-oxopropanoate + NAD+ => Acetyl-CoA + CO2 + NADH | cytosol | 1.2.1.27 | HMPREF9613_RS07270 | -
VALCL: L-Valine carboxy-lyase | H+ + L-valine <=> CO2 + Isobutylamine | cytosol | - | WP_032504511.1 | -